AGORA2 Streptococcus pneumoniae GA44452: Starch and sucrose metabolism
Organism: Streptococcus pneumoniae GA44452
19 reactions and 7 genes.

1. Amylomaltase (maltotriose) (AMALT1), EC 2.4.1.25
   Maltose + maltotriose → D-glucose + Maltotetraose  (cytosol)
   Genes: SPAR84_RS13605

2. beta-glucosidase (methyl-alpha-D-glucoside) (MADGBG), EC 3.2.1.21
   H2O + alpha-Methyl-D-glucoside ⇌ D-glucose + methanol  (cytosol)
   Genes: SPAR84_RS04780 or SPAR84_RS13050

3. beta-glucosidase (MBDGBG), EC 3.2.1.21
   H2O + beta-Methylglucoside ⇌ D-glucose + methanol  (cytosol)
   Genes: SPAR84_RS13050 or SPAR84_RS04780

4. Amylomaltase (maltotetraose) (AMALT2), EC 2.4.1.25
   Maltose + Maltotetraose → D-glucose + maltopentaose  (cytosol)
   Genes: SPAR84_RS13605

5. Amylomaltase (maltopentaose) (AMALT3), EC 2.4.1.25
   Maltose + maltopentaose → D-glucose + Maltohexaose  (cytosol)
   Genes: SPAR84_RS13605

6. Amylomaltase (maltohexaose) (AMALT4), EC 2.4.1.25
   Maltose + Maltohexaose → D-glucose + maltoheptaose  (cytosol)
   Genes: SPAR84_RS13605

7. Maltodextrin phosphorylase (maltoheptaose) (MLTP3), EC 2.4.1.1
   maltoheptaose + phosphate ⇌ D-Glucose 1-phosphate + Maltohexaose  (cytosol)
   Genes: SPAR84_RS13600

8. Maltodextrin phosphorylase (maltopentaose) (MLTP1), EC 2.4.1.1
   maltopentaose + phosphate ⇌ D-Glucose 1-phosphate + Maltotetraose  (cytosol)
   Genes: SPAR84_RS13600

9. Maltodextrin phosphorylase (maltohexaose) (MLTP2), EC 2.4.1.1
   Maltohexaose + phosphate ⇌ D-Glucose 1-phosphate + maltopentaose  (cytosol)
   Genes: SPAR84_RS13600

10. Alpha-Amylase, Extracellular (Glygn2 -> Glygn4) (AMY2e)
   glycogen, structure 2 (glycogenin-1,6-{7[1,4-Glc], 4[1,4-Glc]}) + 8 H2O → 8 D-glucose + glycogen, structure 4 (glycogenin-1,6-{2[1,4-Glc], [1,4-Glc]})  (extracellular space)

11. Oligo-1, 6-Glucosidase (Glygn4 -> Glygn5), Extracellular (O16G1e)
   glycogen, structure 4 (glycogenin-1,6-{2[1,4-Glc], [1,4-Glc]}) + H2O → D-glucose + glycogen, structure 5 (glycogenin-2[1,4-Glc])  (extracellular space)

12. Glucoamylase, Extracellular (Glygn5 -> Malt) (GAMYe)
   glycogen, structure 5 (glycogenin-2[1,4-Glc]) + H2O → Tyr-194 of apo-glycogenin protein (primer for glycogen synthesis) + Maltose  (extracellular space)

13. 1,4-beta-D-Glucan glucohydrolase (BGLA), EC 3.2.1.21
   cellobiose + H2O → 2 D-glucose  (cytosol)
   Genes: SPAR84_RS13050 or SPAR84_RS04780

14. beta-fructofuranosidase (FFSD), EC 3.2.1.26
   H2O + Sucrose 6-phosphate → D-Fructose + D-Glucose 6-phosphate  (cytosol)

15. glycogen synthase (ADPGlc) (GLCS1), EC 2.4.1.21
   ADP alpha-D-glucoside(2-) → ADP + Glycogen + H+  (cytosol)
   Genes: SPAR84_RS08895

16. glycogen phosphorylase (GLCP)
   Glycogen + phosphate → D-Glucose 1-phosphate  (cytosol)
   Genes: SPAR84_RS13600

17. Alpha-Glucosidase (MALT), EC 3.2.1.20
   H2O + Maltose → 2 D-glucose  (cytosol)
   Genes: SPAR84_RS05000

18. maltose-6-phosphate hydrolase (MALT6PH), EC 3.2.1.122
   H2O + Maltose 6-phosphate → D-Glucose 6-phosphate + D-glucose  (cytosol)

19. trehalose-6-phosphate hydrolase (TRE6PH), EC 3.2.1.93
   H2O + alpha,alpha-Trehalose 6-phosphate → D-Glucose 6-phosphate + D-glucose  (cytosol)
   Genes: SPAR84_RS12245

Genes: SPAR84_RS13605, SPAR84_RS13050, SPAR84_RS04780, SPAR84_RS13600, SPAR84_RS08895, SPAR84_RS05000, SPAR84_RS12245